A KEGG organism pathway
Organism: Methanosphaera sp. BMS (Prokaryotes > Archaea > Methanobacteriota > Methanosphaera)
The steps and any description are KEGG's general ones. This genome's genes are matched to them by orthology.
Only part of this genome's gene assignments is listed here.

## Reactions
- 2,3-Dimethyl-5-phytylquinol <=> gamma-Tocopherol (R07502, EC 5.5.1.24). Catalysed by tocopherol cyclase: AW729_02110.
- 2-Methyl-6-phytylquinol <=> delta-Tocopherol (R07503, EC 5.5.1.24). Catalysed by tocopherol cyclase: AW729_02110.
- 6-Geranylgeranyl-2,3-dimethylbenzene-1,4-diol => gamma-Tocotrienol. gamma-Tocotrienol <=> 6-Geranylgeranyl-2,3-dimethylbenzene-1,4-diol (R10624, EC 5.5.1.24). Catalysed by tocopherol cyclase: AW729_02110.
- 6-Geranylgeranyl-2-methylbenzene-1,4-diol => delta-Tocotrienol. delta-Tocotrienol <=> 6-Geranylgeranyl-2-methylbenzene-1,4-diol (R10623, EC 5.5.1.24). Catalysed by tocopherol cyclase: AW729_02110.
- 4-Hydroxy-3-polyprenylbenzoate => 2-Polyprenylphenol. 2-Polyprenylphenol + CO2 <=> 4-Hydroxy-3-polyprenylbenzoate (R04985, EC 4.1.1.98). Catalysed by flavin prenyltransferase: AW729_06745.
- Phylloquinone => Phylloquinol. Phylloquinone + NADH + H+ <=> Phylloquinol + NAD+ (R03816, EC 1.6.5.2). Catalysed by NAD(P)H dehydrogenase (quinone): AW729_09165.
- Menaquinone => Menaquinol. Menaquinone + H+ + NADH <=> Menaquinol + NAD+ (R02964, EC 1.6.5.2). Catalysed by NAD(P)H dehydrogenase (quinone): AW729_09165.

The pathway described above: Ubiquinone and other terpenoid-quinone biosynthesis - Methanosphaera sp. BMS
KEGG pathway metb00130
Class: Metabolism > Metabolism of cofactors and vitamins

Ubiquinone (UQ), also called coenzyme Q, and plastoquinone (PQ) are electron carriers in oxidative phosphorylation and photosynthesis, respectively. The quinoid nucleus of ubiquinone is derived from the shikimate pathway; 4-hydroxybenzoate is directly formed from chorismate in bacteria, while it can be formed from either chorismate or tyrosine in yeast. The following biosynthesis of terpenoid moiety involves reactions of prenylation, decarboxylation, and three hydroxylations alternating with three methylations. The order of these reactions are somewhat different between bacteria and yeast. Phylloquinone (vitamin K1), menaquinone (vitamin K2), and tocopherol (vitamin E) are fat-soluble vitamins. Phylloquinone is a compound present in all photosynthetic plants serving as a cofactor for photosystem I-mediated electron transport. Menaquinone is an obligatory component of the electron-transfer pathway in bacteria.
